Glycerolipid metabolism in Xanthomonas campestris pv. raphani 756C
Subsystem of Path2Models BMID000000142645, a genome-scale metabolic model of Xanthomonas campestris pv. raphani 756C. It holds 9 reactions and 9 genes.
The model assigns no subsystems; reactions are grouped by the KEGG pathway of their KEGG reaction, so a group may be only a fragment of its pathway. Arrows are two-way because the pipeline did not curate directions.

1. ATP:(R)-glycerate 3-phosphotransferase, EC 2.7.1.31
   H(+) + 3-phospho-D-glycerate + ADP ⇌ D-glycerate + ATP  (intracellular)
   Genes: XCR_4576
   KEGG R01514

2. D-Glyceraldehyde:NAD+ oxidoreductase, EC 1.2.1.3
   H2O + D-glyceraldehyde + NAD(+) ⇌ 2 H(+) + NADH(2-) + D-glycerate  (intracellular)
   Genes: XCR_0117 or XCR_2033
   KEGG R01752

3. acyl-CoA:1-acyl-sn-glycerol-3-phosphate 2-O-acyltransferase, EC 2.3.1.51
   a 1,2-diacylglycerol-3-phosphate + CoA ⇌ 1-acyl-sn-glycerol 3-phosphate + acyl-CoA  (intracellular)
   Genes: XCR_0252 or XCR_4352
   KEGG R02241

4. acyl-CoA:sn-glycerol-3-phosphate 1-O-acyltransferase, EC 2.3.1.15
   CoA + 1-acyl-sn-glycerol 3-phosphate ⇌ acyl-CoA + sn-glycerol 3-phosphate(2-)  (intracellular)
   Genes: XCR_4458
   KEGG R00851

5. ATP:glycerol 3-phosphotransferase, EC 2.7.1.30
   H(+) + sn-glycerol 3-phosphate(2-) + ADP ⇌ ATP + alditol  (intracellular)
   Genes: XCR_4157
   KEGG R00847

6. sn-glycerol-3-phosphate phosphohydrolase, EC 3.1.3.21
   H2O + sn-glycerol 3-phosphate(2-) ⇌ alditol + phosphate  (intracellular)
   Genes: XCR_4157
   KEGG R00841

7. Phosphatidylglycerol:membrane-derived-oligosaccharide-D-glucose glycerophosphotransferase, EC 2.7.8.20
   Diglucosyl-diacylglycerol + sn-glycerol 3-phosphate(2-) ⇌ Glycerophosphoglycoglycerolipid + 1,2-diacyl-sn-glycerol  (intracellular)
   Genes: XCR_4109
   KEGG R05081

8. ATP:1,2-diacylglycerol 3-phosphotransferase, EC 2.7.1.107
   H(+) + a 1,2-diacylglycerol-3-phosphate + ADP ⇌ ATP + 1,2-diacyl-sn-glycerol  (intracellular)
   Genes: XCR_0962
   KEGG R02240

9. 1,2-diacyl-sn-glycerol 3-phosphate phosphohydrolase, EC 3.1.3.4, 3.1.3.81
   1,2-diacyl-sn-glycerol + phosphate ⇌ a 1,2-diacylglycerol-3-phosphate + H2O  (intracellular)
   Genes: XCR_0962
   KEGG R02239

Genes: XCR_4576, XCR_0252, XCR_4352, XCR_4458, XCR_4157, XCR_0117, XCR_2033, XCR_4109, XCR_0962